Phenylalanine, tyrosine and tryptophan biosynthesis in an organism or community that the file does not name
Subsystem of 2015_04_24_model (marichards/methanococcus), a genome-scale metabolic model of an organism or community that the file does not name. It holds 19 reactions and 17 genes.
The model file names no subsystems; reactions are grouped by the subsystem or pathway that their identifiers have in BiGG, VMH, KEGG or MetaCyc, so a group may be only a fragment of its pathway.

1. L-Aspartate:2-oxoglutarate aminotransferase, EC 2.6.1.57, 2.6.1.78
   Oxaloacetate + Pretyrosine <-> L-Aspartate + Prephenate  (cytosol)
   Genes: mmp1072 or mmp1527

2. Prephenate hydro-lyase (decarboxylating), EC 4.2.1.51, 4.2.1.91
   H + Prephenate -> CO2 + H2O + Phenylpyruvate  (cytosol)
   Genes: mmp1528

3. Prephenate:NADP+ oxidoreductase(decarboxylating), EC 1.3.1.13, 1.3.1.43
   NADP + Prephenate -> CO2 + NADPH + p-hydroxyphenylpyruvate  (cytosol)
   Genes: mmp1514

4. Prephenate:NAD+ oxidoreductase(decarboxylating), EC 1.3.1.12, 1.3.1.43, 1.3.1.52
   NAD + Prephenate -> CO2 + NADH + p-hydroxyphenylpyruvate  (cytosol)
   Genes: mmp1514

5. ATP:shikimate 3-phosphotransferase, EC 2.7.1.71
   ATP + Shikimate <-> ADP + 3-phosphoshikimate  (cytosol)
   Genes: mmp0320

6. Phosphoenolpyruvate:3-phosphoshikimate, EC 2.5.1.19
   Phosphoenolpyruvate + 3-phosphoshikimate <-> H + Phosphate + 5-O-1-Carboxyvinyl-3-phosphoshikimate  (cytosol)
   Genes: mmp1205

7. 5-O-(1-Carboxyvinyl)-3-phosphoshikimate phosphate-lyase, EC 4.2.3.5
   5-O-1-Carboxyvinyl-3-phosphoshikimate -> H + Phosphate + Chorismate  (cytosol)
   Genes: mmp1333

8. Chorismate pyruvate-lyase (amino-accepting), EC 4.1.3.27
   NH3 + Chorismate -> H + H2O + Pyruvate + Anthranilate  (cytosol)
   Genes: mmp1006 and mmp1005

9. N-(5-Phospho-D-ribosyl)anthranilate:pyrophosphate, EC 2.4.2.18
   PRPP + Anthranilate -> PPi + N-5-phosphoribosyl-anthranilate  (cytosol)
   Genes: mmp1007

10. N-(5-Phospho-beta-D-ribosyl)anthranilate ketol-isomerase, EC 5.3.1.24
   N-5-phosphoribosyl-anthranilate <-> 1-2-carboxyphenylamino-1-deoxyribulose_5-phosphate  (cytosol)
   Genes: mmp1004

11. 1-(2-Carboxyphenylamino)-1-deoxy-D-ribulose-5-phosphate, EC 4.1.1.48
   H + 1-2-carboxyphenylamino-1-deoxyribulose_5-phosphate -> CO2 + H2O + Indoleglycerol_phosphate  (cytosol)
   Genes: mmp1008

12. (1S,2R)-1-C-(indol-3-yl)glycerol 3-phosphate, EC 4.1.2.8, 4.2.1.20
   Indoleglycerol_phosphate <-> Glyceraldehyde3-phosphate + indol  (cytosol)
   Genes: mmp1002 and mmp1003

13. L-Serine hydro-lyase (adding indoleglycerol-phosphate), EC 4.2.1.20
   L-Serine + indol -> H2O + L-Tryptophan  (cytosol)
   Genes: mmp1002 and mmp1003

14. Chorismate pyruvate-lyase (amino-accepting), EC 4.1.3.27
   L-Glutamine + Chorismate -> H + L-Glutamate + Pyruvate + Anthranilate  (cytosol)
   Genes: mmp1006 and mmp1005

15. Chorismate pyruvatemutase, EC 5.4.99.5
   Chorismate -> Prephenate  (cytosol)

16. Shikimate:NADP+ 5-oxidoreductase, EC 1.1.1.25, 1.1.1.282
   NADP + Shikimate <-> H + NADPH + 3-Dehydroshikimate  (cytosol)
   Genes: mmp0936

17. Phosphoenolpyruvate:D-erythrose-4-phosphate, EC 2.5.1.54, 4.1.2.15
   H2O + Phosphoenolpyruvate + D-Erythrose4-phosphate -> H + DAHP + Phosphate  (cytosol)
   Genes: mmp1528

18. 2-Dehydro-3-deoxy-D-arabino-heptonate 7-phosphate phosphate-lyase, EC 4.2.3.4, 4.6.1.3
   DAHP -> H + 5-Dehydroquinate + Phosphate  (cytosol)
   Genes: mmp0006

19. 3-Dehydroquinate hydro-lyase, EC 4.2.1.10
   5-Dehydroquinate -> H2O + 3-Dehydroshikimate  (cytosol)
   Genes: mmp1394

Genes: mmp0006, mmp1002, mmp1003, mmp1008, mmp1394, mmp1072, mmp1527, mmp1528, mmp1006, mmp1005, mmp1333, mmp1205, mmp1514, mmp0320, mmp1004, mmp0936, mmp1007